Nucleotide interconversion in Enterococcus asini ATCC 700915
Subsystem of AGORA 1.03 Enterococcus asini ATCC 700915, a genome-scale metabolic model of Enterococcus asini ATCC 700915. It holds 71 reactions and 35 genes.

1. 2,3-Cyclic UMP 3-nucleotidohydrolase
   2,3-cyclic UMP(1-) + H2O -> 3-UMP(2-) + H+  (cytosol)
   Genes: g.30358.CDS.102

2. 2,3-Cyclic CMP 3-nucleotidohydrolase
   2,3-Cyclic CMP + H2O -> 3-cmp + H+  (cytosol)
   Genes: g.30358.CDS.102

3. 2,3-Cyclic AMP 3-nucleotidohydrolase
   2,3-Cyclic AMP + H2O -> 3-AMP(2-) + H+  (cytosol)
   Genes: g.30358.CDS.102

4. 2,3-Cyclic GMP 3-nucleotidohydrolase
   2,3-Cyclic GMP + H2O -> 3-GMP + H+  (cytosol)
   Genes: g.30358.CDS.102

5. deoxycytidine kinase
   ATP + Deoxycytidine <-> ADP + dCMP + H+  (cytosol)

6. Cytidylate Kinase (dCMP), EC 2.7.4.13, 2.7.4.14, 2.7.4.25
   ATP + dCMP <-> ADP + dCDP  (cytosol)
   Genes: g.30358.CDS.1784

7. adenylate kinase (dCTP)
   AMP + dCTP <-> ADP + dCDP  (cytosol)
   Genes: 1158606.3.peg.2071

8. Nucleoside-Diphosphate Kinase (ATP:dCDP), EC 2.7.4.6
   ATP + dCDP <-> ADP + dCTP  (cytosol)
   Genes: g.30358.CDS.1301

9. Adenylate Kinase, EC 2.7.4.3
   AMP + ATP <-> 2 ADP  (cytosol)
   Genes: 1158606.3.peg.2071

10. Adentylate Kinase (GTP), EC 2.7.4.10, 2.7.4.4
   AMP + GTP <-> ADP + GDP  (cytosol)
   Genes: 1158606.3.peg.2071

11. Adenylate Cyclase, EC 4.6.1.1
   ATP -> 3,5-cyclic AMP(1-) + Diphosphate  (cytosol)
   Genes: g.30358.CDS.464 or g.30358.CDS.464

12. ADPribose Diphosphatase, EC 3.6.1.13
   ADPribose + H2O -> AMP + 2 H+ + alpha-D-Ribose 5-phosphate  (cytosol)
   Genes: g.30358.CDS.1454

13. 3, 5-Bisphosphate Nucleotidase, EC 3.1.3.7, 3.1.3.97
   H2O + adenosine 3,5-bismonophosphate(4-) -> AMP + phosphate  (cytosol)
   Genes: unknown gene

14. ATPcytidine 5-Phosphotransferase, EC 2.7.1.213, 2.7.1.48
   ATP + Cytidine -> ADP + CMP + H+  (cytosol)
   Genes: g.30358.CDS.1623 or g.30358.CDS.2078

15. cytidine kinase (GTP), EC 2.7.1.213, 2.7.1.48
   Cytidine + GTP -> CMP + GDP + H+  (cytosol)
   Genes: g.30358.CDS.1623 or g.30358.CDS.2078

16. Cytidylate Kinase (CMP), EC 2.7.4.14, 2.7.4.25
   ATP + CMP <-> ADP + CDP  (cytosol)
   Genes: g.30358.CDS.1784

17. adenylate kinase (CTP)
   AMP + CTP <-> ADP + CDP  (cytosol)
   Genes: 1158606.3.peg.2071

18. Nucleoside-Diphosphate Kinase (ATP:CDP), EC 2.7.4.6
   ATP + CDP <-> ADP + CTP  (cytosol)
   Genes: g.30358.CDS.1301

19. ribonucleoside-triphosphate reductase (CTP), EC 1.17.4.2
   CTP + Reduced thioredoxin -> dCTP + H2O + Oxidized thioredoxin  (cytosol)
   Genes: g.30358.CDS.1321

20. Ribonucleoside-Diphosphate Reductase (CDP), EC 1.17.4.1
   CDP + Reduced thioredoxin -> dCDP + H2O + Oxidized thioredoxin  (cytosol)
   Genes: g.30358.CDS.888 and g.30358.CDS.411 and g.30358.CDS.775

21. Deoxyuridine Kinase (ATP:Deoxyuridine), EC 2.7.1.145, 2.7.1.21
   ATP + Deoxyuridine -> ADP + dUMP + H+  (cytosol)
   Genes: g.30358.CDS.362

22. Thymidylate Synthase, EC 2.1.1.45
   dUMP + 5,10-Methylenetetrahydrofolate -> 7,8-Dihydrofolate + dTMP  (cytosol)
   Genes: g.30358.CDS.1916

23. DTMP Kinase, EC 2.7.4.12, 2.7.4.13, 2.7.4.9
   ATP + dTMP -> ADP + dTDP  (cytosol)
   Genes: g.30358.CDS.1792

24. adenylate kinase (dTTP)
   AMP + dTTP <-> ADP + dTDP  (cytosol)
   Genes: 1158606.3.peg.2071

25. Nucleoside-Diphosphate Kinase (ATP:dTDP), EC 2.7.4.6
   ATP + dTDP <-> ADP + dTTP  (cytosol)
   Genes: g.30358.CDS.1301

26. Nucleoside triphosphate pyrophosphorylase (dttp), EC 3.6.1.19, 3.6.1.9
   dTTP + H2O -> dTMP + H+ + Diphosphate  (cytosol)

27. ATP:dUMP Phosphotransferase
   ATP + dUMP <-> ADP + dUDP  (cytosol)
   Genes: g.30358.CDS.2428 or g.30358.CDS.766

28. adenylate kinase (dUTP)
   AMP + dUTP <-> ADP + dUDP  (cytosol)
   Genes: 1158606.3.peg.2071

29. Nucleoside-Diphosphate Kinase (ATP:dUDP), EC 2.7.4.6
   ATP + dUDP <-> ADP + dUTP  (cytosol)
   Genes: g.30358.CDS.1301

30. Deoxyuridine Phosphorylase, EC 2.4.2.1, 2.4.2.2, 2.4.2.3
   Deoxyuridine + phosphate <-> 2-Deoxy-D-ribose 1-phosphate + uracil  (cytosol)
   Genes: (g.30358.CDS.126 or g.30358.CDS.285) or g.30358.CDS.93

31. Nucleoside-Diphosphate Kinase (ATP:GDP), EC 2.7.4.6
   ATP + GDP <-> ADP + GTP  (cytosol)
   Genes: g.30358.CDS.1301

32. Nucleoside-Diphosphate Kinase (ATP:UDP), EC 2.7.4.6
   ATP + UDP <-> ADP + UTP  (cytosol)
   Genes: 1158606.3.peg.1371

33. CTP Synthase (NH3), EC 6.3.4.2
   ATP + Ammonium + UTP -> ADP + CTP + 2 H+ + phosphate  (cytosol)
   Genes: g.30358.CDS.127 or g.30358.CDS.852

34. UTPcytidine 5-phosphotransferase
   Cytidine + UTP -> CMP + H+ + UDP  (cytosol)
   Genes: g.30358.CDS.1623 or g.30358.CDS.2078

35. ribonucleoside-triphosphate reductase (UTP), EC 1.17.4.2
   Reduced thioredoxin + UTP -> dUTP + H2O + Oxidized thioredoxin  (cytosol)
   Genes: g.30358.CDS.1321

36. Uridine triphosphate:AMP phosphotransferase
   AMP + UTP <-> ADP + UDP  (cytosol)
   Genes: 1158606.3.peg.2071

37. 5-Nucleotidase (AMP), EC 3.1.3.5
   AMP + H2O -> Adenosine + phosphate  (cytosol)

38. Adenosine Kinase, EC 2.7.1.20, 2.7.1.74
   Adenosine + ATP -> ADP + AMP + H+  (cytosol)
   Genes: g.30358.CDS.2006

39. Purine-Nucleoside Phosphorylase (Adenosine), EC 2.4.2.1
   Adenosine + phosphate <-> Adenine + alpha-D-Ribose 1-phosphate  (cytosol)
   Genes: g.30358.CDS.285 or g.30358.CDS.126

40. adenine deaminase, EC 3.5.4.2
   Adenine + H2O + H+ -> Hypoxanthine + Ammonium  (cytosol)
   Genes: g.30358.CDS.1568

41. Purine-Nucleoside Phosphorylase (Xanthosine), EC 2.4.2.-, 2.4.2.1
   phosphate + xanthosine <-> alpha-D-Ribose 1-phosphate + Xanthine  (cytosol)
   Genes: g.30358.CDS.126 or g.30358.CDS.285

42. Ribonucleoside-Diphosphate Reductase (ADP), EC 1.17.4.1
   ADP + Reduced thioredoxin -> dADP + H2O + Oxidized thioredoxin  (cytosol)
   Genes: g.30358.CDS.888 and g.30358.CDS.411 and g.30358.CDS.775

43. adenylate kinase (dATP)
   AMP + dATP <-> ADP + dADP  (cytosol)
   Genes: 1158606.3.peg.2071

44. guanylate kinase (GMPdATP), EC 2.7.4.8
   dATP + GMP <-> dADP + GDP  (cytosol)
   Genes: g.30358.CDS.766

45. Nucleoside-Diphosphate Kinase (ATP:dADP), EC 2.7.4.6
   ATP + dADP <-> ADP + dATP  (cytosol)
   Genes: g.30358.CDS.1301

46. ATP:AMP Phosphotransferase Ec:2.7.4.11
   ATP + dAMP(2-) <-> ADP + dADP  (cytosol)
   Genes: g.30358.CDS.307

47. Ribonucleoside-Diphosphate Reductase (GDP), EC 1.17.4.1
   GDP + Reduced thioredoxin -> dGDP + H2O + Oxidized thioredoxin  (cytosol)
   Genes: g.30358.CDS.888 and g.30358.CDS.411 and g.30358.CDS.775

48. adenylate kinase (dGTP)
   AMP + dGTP <-> ADP + dGDP  (cytosol)
   Genes: 1158606.3.peg.2071

49. Deoxyguanylate Kinase (dGMP:ATP), EC 2.7.4.12, 2.7.4.13, 2.7.4.8
   ATP + dGMP <-> ADP + dGDP  (cytosol)
   Genes: g.30358.CDS.766 or g.30358.CDS.766

50. Nucleoside-Diphosphate Kinase (ATP:dGDP), EC 2.7.4.6
   ATP + dGDP <-> ADP + dGTP  (cytosol)
   Genes: g.30358.CDS.1301

51. Nucleoside triphosphate tripolyhydrolase, EC 3.1.5.1
   dGTP + H2O -> Deoxyguanosine + triphosphate(5-)  (cytosol)
   Genes: g.30358.CDS.907

52. ATP:Deoxyguanosine 5-Phosphotransferase
   ATP + Deoxyguanosine -> ADP + dGMP + H+  (cytosol)
   Genes: (g.30358.CDS.1773 and g.30358.CDS.1773) or g.30358.CDS.1773

53. 5-Nucleotidase (dGMP), EC 3.1.3.5, 3.1.3.89
   dGMP + H2O -> Deoxyguanosine + phosphate  (cytosol)

54. adenylate kinase (Inorganic triphosphate), EC 2.7.4.3
   AMP + triphosphate(5-) <-> ADP + Diphosphate  (cytosol)
   Genes: g.30358.CDS.307

55. Ribonucleoside-Diphosphate Reductase (UDP), EC 1.17.4.1
   Reduced thioredoxin + UDP -> dUDP + H2O + Oxidized thioredoxin  (cytosol)
   Genes: g.30358.CDS.888 and g.30358.CDS.411 and g.30358.CDS.775

56. ribonucleoside-triphosphate reductase (ATP), EC 1.17.4.2
   ATP + Reduced thioredoxin -> dATP + H2O + Oxidized thioredoxin  (cytosol)
   Genes: g.30358.CDS.1321

57. ribonucleoside-triphosphate reductase (GTP), EC 1.17.4.2
   GTP + Reduced thioredoxin -> dGTP + H2O + Oxidized thioredoxin  (cytosol)
   Genes: g.30358.CDS.1321

58. Thymidine Kinase (ATP:Thymidine), EC 2.7.1.145, 2.7.1.21
   ATP + Thymidine -> ADP + dTMP + H+  (cytosol)
   Genes: g.30358.CDS.362

59. UMP Kinase, EC 2.7.4.14, 2.7.4.22, 2.7.4.4
   ATP + UMP <-> ADP + UDP  (cytosol)
   Genes: 1158606.3.peg.670

60. Adenylosuccinate Synthase, EC 6.3.4.4
   L-aspartate(1-) + GTP + IMP -> N6-(1,2-Dicarboxyethyl)-AMP + GDP + 2 H+ + phosphate  (cytosol)
   Genes: 1158606.3.peg.2411

61. ITPcytidine 5-phosphotransferase
   Cytidine + ITP(3-) -> CMP + H+ + IDP(3-)  (cytosol)
   Genes: g.30358.CDS.1784

62. Nucleoside-Diphosphate Kinase (ATP:IDP), EC 2.7.4.6
   ATP + IDP(3-) <-> ADP + ITP(3-)  (cytosol)
   Genes: g.30358.CDS.1301

63. Deoxyadenosine Kinase, EC 2.7.1.145, 2.7.1.74, 2.7.1.76
   ATP + 2-deoxyadenosine -> ADP + dAMP(2-) + H+  (cytosol)
   Genes: g.30358.CDS.1773 and g.30358.CDS.1773

64. 5-Nucleotidase (dAMP), EC 3.1.3.5, 3.1.3.89
   dAMP(2-) + H2O -> 2-deoxyadenosine + phosphate  (cytosol)

65. Guanylate Kinase (GMP:ATP), EC 2.7.4.8
   ATP + GMP <-> ADP + GDP  (cytosol)
   Genes: g.30358.CDS.766 or g.30358.CDS.766

66. GMP Reductase, EC 1.7.1.7
   GMP + 2 H+ + NADPH -> IMP + NADP+ + Ammonium  (cytosol)
   Genes: g.30358.CDS.2169

67. IMP Dehydrogenase, EC 1.1.1.205
   H2O + IMP + NAD+ -> H+ + NADH + Xanthosine 5-phosphate  (cytosol)
   Genes: 1158606.3.peg.2382

68. GMP Synthase, EC 6.3.5.2
   ATP + L-glutamine + H2O + Xanthosine 5-phosphate -> AMP + L-glutamate(1-) + GMP + 2 H+ + Diphosphate  (cytosol)
   Genes: 1158606.3.peg.1532 or 1158606.3.peg.2119

69. 5-Nucleotidase (GMP), EC 3.1.3.5
   GMP + H2O -> Guanosine + phosphate  (cytosol)

70. Guanosine Aminohydrolase, EC 3.5.4.15
   Guanosine + H2O + H+ <-> Ammonium + xanthosine  (cytosol)
   Genes: g.30358.CDS.175

71. 5-Nucleotidase (XMP), EC 3.1.3.5
   H2O + Xanthosine 5-phosphate -> phosphate + xanthosine  (cytosol)